Nucleotide salvage pathway in Streptococcus mutans NVAB
Subsystem of AGORA2 Streptococcus mutans NVAB, a genome-scale metabolic model of Streptococcus mutans NVAB, version 2.01. It holds 4 reactions and 7 genes.

1. Adenine Phosphoribosyltransferase (ADPT), EC 2.4.2.7, 2.4.2.8
   Adenine + 5-Phospho-alpha-D-ribose 1-diphosphate → AMP + Diphosphate  (cytosol)
   Genes: I6L88_RS02370 or SMU53_RS09000

2. Guanine Phosphoribosyltransferase (GUAPRT), EC 2.4.2.22, 2.4.2.7, 2.4.2.8
   Guanine + 5-Phospho-alpha-D-ribose 1-diphosphate → GMP + Diphosphate  (cytosol)
   Genes: hpt or SMU53_RS06685

3. Hypoxanthine Phosphoribosyltransferase (Hypoxanthine) (HXPRT), EC 2.4.2.8
   Hypoxanthine + 5-Phospho-alpha-D-ribose 1-diphosphate → IMP + Diphosphate  (cytosol)
   Genes: SMU53_RS06685 or hpt

4. uracil phosphoribosyltransferase (UPPRT), EC 2.4.2.9
   5-Phospho-alpha-D-ribose 1-diphosphate + uracil → Diphosphate + UMP  (cytosol)
   Genes: (SMU53_RS04015 or upp or SMU53_RS07930) and SMU53_RS07930